Lactobacillus equi DPC 6820 (Tjmoutinho/Lactobacillus), a genome-scale metabolic model of Ligilactobacillus equi DPC 6820: subsystems with one or two reactions
The model file names no subsystems; reactions are grouped by the subsystem or pathway that their identifiers have in BiGG, VMH, KEGG or MetaCyc, so a group may be only a fragment of its pathway.

Limonene and pinene degradation
- H2O + NAD + trans-2-Methyl-5-isopropylhexa-2,5-dienal ⇌ NADH + 2 H+ + trans-2-Methyl-5-isopropylhexa-2,5-dienoic acid in the cytosol. trans-2-Methyl-5-isopropylhexa-2,5-dienal dehydrogenase (EC 1.2.1.-), encoded by 1392007_._3_._peg_._197.
- H2O + NAD + cis-2-Methyl-5-isopropylhexa-2,5-dienal ⇌ NADH + 2 H+ + cis-2-Methyl-5-isopropylhexa-2,5-dienoic acid in the cytosol. cis-2-Methyl-5-isopropylhexa-2,5-dienal dehydrogenase (EC 1.2.1.-), encoded by 1392007_._3_._peg_._197.

S-adenosyl-L-methionine cycle I
- S-Ribosylhomocysteine → Homocysteine + 4-5-dihydroxy-2-3-pentanedione in the cytosol. S-ribosylhomocysteine lyase (EC 4.4.1.21), encoded by 1392007_._3_._peg_._521.

homospermidine biosynthesis
- Putrescine + Spermidine ⇌ 1,3-Propanediamine + Homospermidine in the cytosol. Spermidine:putrescine 4-aminobutyltransferase (propane-1,3-diamine-forming) (EC 2.5.1.44, 2.5.1.45), encoded by 1392007_._3_._peg_._797.

glycerol-3-phosphate to cytochrome bo oxidase electron transfer
- Glycerol-3-phosphate + Ubiquinone-8 → Glycerone-phosphate + Ubiquinol-8 in the cytosol. sn-glycerol 3-phosphate:ubiquinone-8 oxidoreductase (EC 1.1.5.3, 1.1.99.5), encoded by 1392007_._3_._peg_._14.
- Glycerol-3-phosphate + 2-Demethylmenaquinone 8 → Glycerone-phosphate + 2-Demethylmenaquinol 8 in the cytosol. anaerobic glycerol-3-phosphate dehydrogenase (EC 1.1.5.3, 1.1.99.5), encoded by 1392007_._3_._peg_._14.

(aminomethyl)phosphonate degradation
- H2O + PPi → 2 Phosphate + H+ in the cytosol. diphosphate phosphohydrolase (EC 3.6.1.1), encoded by 1392007_._3_._peg_._822.

Tropane, piperidine and pyridine alkaloid biosynthesis
- 2 Putrescine ⇌ NH3 + Homospermidine in the cytosol. Putrescine:putrescine 4-aminobutyltransferase (ammonia-forming) (EC 2.5.1.44), encoded by 1392007_._3_._peg_._797.

beta-Alanine metabolism
- H2O + N-Acetyl-beta-alanine ⇌ Acetate + beta-Alanine in the cytosol. N-Acetyl-beta-alanine amidohydrolase (EC 3.5.1.21), encoded by 1392007_._3_._peg_._1279.
- beta-Alanyl-CoA ⇌ NH3 + Acrylyl-CoA in the cytosol. beta-alanyl-CoA ammonia-lyase (acryloyl-CoA-forming) (EC 4.3.1.6), encoded by 1392007_._3_._peg_._1699.

Phosphonate and phosphinate metabolism
- CTP + Ciliatine ⇌ PPi + H+ + CMPciliatine in the cytosol. CTP:ethanolamine-phosphate cytidylyltransferase (EC 2.7.7.14), encoded by 1392007_._3_._peg_._948.

Ascorbate and aldarate metabolism
- D-Mucic acid → H2O + 5-Dehydro-4-deoxy-D-glucarate in the cytosol. galactarate hydro-lyase (5-dehydro-4-deoxy-D-glucarate-forming) (EC 4.2.1.42), encoded by 1392007_._3_._peg_._1691 or 1392007_._3_._peg_._591 or 1392007_._3_._peg_._806.
- Phosphate + H+ + GDP-L-galactose ⇌ GDP + L-Galactose 1-phosphate in the cytosol. rxn07493 (EC 2.7.7.-, 2.7.7.69), encoded by 1392007_._3_._peg_._900.

Taurine and hypotaurine metabolism
- ATP + Acetate ⇌ ADP + Acetylphosphate in the cytosol. ATP:acetate phosphotransferase (EC 2.7.2.1, 2.7.2.15), encoded by 1392007_._3_._peg_._1634 or 1392007_._3_._peg_._767 or 1392007_._3_._peg_._914.
- Phosphate + Acetyl-CoA ⇌ CoA + Acetylphosphate in the cytosol. acetyl-CoA:phosphate acetyltransferase (EC 2.3.1.8), encoded by 1392007_._3_._peg_._539.

2-deoxy-D-glucose 6-phosphate degradation
- NAD + 2-Deoxy-D-gluconate ⇌ NADH + H+ + 3-Dehydro-2-deoxy-D-gluconate in the cytosol. 2-deoxy-D-gluconate 3-dehydrogenase (EC 1.1.1.125), encoded by 1392007_._3_._peg_._1361.

Inositol phosphate metabolism
- H2O + Inositol 1-phosphate → Phosphate + L-Inositol in the cytosol. 1D-myo-Inositol 1-phosphate phosphohydrolase (EC 3.1.3.25), encoded by 1392007_._3_._peg_._320.
- H2O + Inositol 4-phosphate → Phosphate + L-Inositol in the cytosol. 1D-myo-Inositol 4-phosphate phosphohydrolase (EC 3.1.3.25), encoded by 1392007_._3_._peg_._320.

pyruvate fermentation to opines
- H2O + NAD + beta-Alanopine ⇌ NADH + Pyruvate + H+ + beta-Alanine in the cytosol. N-(D-1-carboxyethyl)-beta-alanine:NAD+ oxidoreductase (beta-alanine-forming) (EC 1.5.1.26), encoded by 1392007_._3_._peg_._903.

Phenylalanine metabolism
- NAD + CoA + Acetaldehyde ⇌ NADH + Acetyl-CoA + H+ in the cytosol. acetaldehyde:NAD+ oxidoreductase (CoA-acetylating) (EC 1.2.1.10), encoded by 1392007_._3_._peg_._1788.
- 2-Oxoglutarate + L-Phenylalanine ⇌ L-Glutamate + Phenylpyruvate in the cytosol. L-Phenylalanine:2-oxoglutarate aminotransferase (EC 2.6.1.1, 2.6.1.5, 2.6.1.57), encoded by 1392007_._3_._peg_._825.

L-proline biosynthesis II (from arginine)
- H2O + 2 H+ + Citrulline ⇌ CO2 + NH3 + Ornithine in the cytosol. L-Citrulline N5-carbamoyldihydrolase (EC 3.5.1.20), encoded by 1392007_._3_._peg_._783.

poly(ribitol phosphate) wall teichoic acid biosynthesis I (B. subtilis)
- UDP-N-acetyl-D-mannosamine + Undecaprenyl diphospho N-acetyl-glucosamine ⇌ UDP + N-Acetyl-beta-D-mannosaminyl-1,4-N-acetyl-D- glucosaminyldiphosphoundecaprenol in the cytosol. UDP-N-acetyl-D-mannosamine:N-acetyl-beta-D-glucosaminyldiphosphoundecaprenol beta-1,4-N-acetylmannosaminyltransferase (EC 2.4.1.187), encoded by 1392007_._3_._peg_._1281.

fructan biosynthesis
- 2 Sucrose ⇌ D-Glucose + 1F-beta-D-Fructosylsucrose in the cytosol. sucrose:sucrose 1'-beta-D-fructosyltransferase (EC 2.4.1.99), encoded by 1392007_._3_._peg_._1282.

glycerol degradation I
- Glycerol [cytosol] ⇌ Glycerol [extracellular]. glycerol transport in/out via diffusion reversible, encoded by 1392007_._3_._peg_._1184 or 1392007_._3_._peg_._13 or 1392007_._3_._peg_._1369.

citrate lyase activation
- ATP + Dephospho-CoA ⇌ Adenine + 2'-(5''-triphosphoribosyl)-3'-dephospho-CoA in the cytosol. ATP:3'-dephospho-CoA 5-triphosphoribosyltransferase (EC 2.4.2.52, 2.7.8.25), encoded by 1392007_._3_._peg_._115.

Clavulanic acid biosynthesis
- L-Arginine + Glyceraldehyde3-phosphate ⇌ Phosphate + H+ + L-N2-(2-Carboxyethyl)arginine in the cytosol. rxn03762 (EC 2.5.1.66), encoded by 1392007_._3_._peg_._1225 or 1392007_._3_._peg_._374.

Riboflavin metabolism
- ATP + Riboflavin ⇌ ADP + FMN + H+ in the cytosol. ATP:riboflavin 5'-phosphotransferase (EC 2.7.1.26), encoded by 1392007_._3_._peg_._1853 and 1392007_._3_._peg_._1853.
- ATP + FMN → PPi + FAD in the cytosol. ATP:FMN adenylyltransferase (EC 2.7.7.2), encoded by 1392007_._3_._peg_._1853 and 1392007_._3_._peg_._1853.

Carbon fixation in photosynthetic organisms
- Sedoheptulose 1,7-bisphosphate ⇌ Glycerone-phosphate + D-Erythrose4-phosphate in the cytosol. Sedoheptulose 1,7-bisphosphate D-glyceraldehyde-3-phosphate-lyase (EC 4.1.2.-, 4.1.2.13), encoded by 1392007_._3_._peg_._1194.
- Phosphate + D-fructose-6-phosphate → H2O + Acetylphosphate + D-Erythrose4-phosphate in the cytosol. D-fructose-6-phosphate D-erythrose-4-phosphate-lyase (adding phosphate; acetyl-phosphate-forming) (EC 4.1.2.22), encoded by 1392007_._3_._peg_._1093 or 1392007_._3_._peg_._1913.

Synthesis and degradation of ketone bodies
- H2O + Acetyl-CoA + Acetoacetyl-CoA → CoA + H+ + HMG-CoA in the cytosol. acetyl-CoA:acetoacetyl-CoA C-acetyltransferase (thioester-hydrolysing, carboxymethyl-forming) (EC 2.3.3.10, 4.1.3.5), encoded by 1392007_._3_._peg_._277.

Arachidonic acid metabolism
- 2 GSH + 15(S)-HPETE ⇌ H2O + Oxidized glutathione + 15(S)-HETE in the cytosol. Glutathione: 15-HPETE oxidoreductase (EC 1.11.1.9), encoded by 1392007_._3_._peg_._1047.
- 2 GSH + 5(S)-HPETE ⇌ H2O + Oxidized glutathione + 5-HETE in the cytosol. Glutathione: 5-HPETE oxidoreductase (EC 1.11.1.9), encoded by 1392007_._3_._peg_._1047.

Ether lipid metabolism
- CMP + 2 H+ + Plasmenylethanolamine ⇌ CDPethanolamine + 1-Alkenyl-2-acylglycerol in the cytosol. rxn07261 (EC 2.7.8.1), encoded by 1392007_._3_._peg_._348.
- CDPethanolamine + 1-Alkyl-2-acylglycerol ⇌ CMP + 2 H+ + 1-Alkyl-2-acylglycerophosphoethanolamine in the cytosol. CDPethanolamine:1-alkyl-2-acylglycerol ethanolaminephosphotransferase (EC 2.7.8.1), encoded by 1392007_._3_._peg_._348.

Lipoic acid metabolism
- ATP + Lipoate ⇌ PPi + Lipoyl-AMP in the cytosol. ATP:lipoate adenylyltransferase (EC 2.7.7.63), encoded by 1392007_._3_._peg_._449.

succinoglycan biosynthesis
- UDP-galactose + Undecaprenylphosphate ⇌ UMP + alpha-D-Galactosyl-diphosphoundecaprenol in the cytosol. UDP galactose:undecaprenyl-phosphate galactose phosphotransferase (EC 2.7.8.6), encoded by 1392007_._3_._peg_._168 or 1392007_._3_._peg_._190 or 1392007_._3_._peg_._555.

superpathway of chorismate metabolism
- H2O + GTP → Formate + H+ + 7,8-Dihydroneopterin 3'-triphosphate in the cytosol. GTP 7,8-8,9-dihydrolase (EC 3.5.4.16), encoded by 1392007_._3_._peg_._1820.
- 1-4-Dihydroxy-2-naphthoate + Farnesylfarnesylgeraniol → CO2 + PPi + 2-Demethylmenaquinol 8 in the cytosol. 1,4-dihydroxy-2-naphthoate octaprenyltransferase (EC 2.5.1.74), no gene assigned.

Polycyclic aromatic hydrocarbon degradation
- H2O + NAD + 1-Hydroxy-2-naphthaldehyde ⇌ NADH + 2 H+ + 1-Hydroxy-2-naphthoate in the cytosol. rxn03921 (EC 1.2.1.-), encoded by 1392007_._3_._peg_._197.
- H2O + NAD + o-Formylbenzoic acid ⇌ NADH + 2 H+ + Phthalate in the cytosol. 2-formylbenzoate:NAD+ oxidoreductase (EC 1.2.1.78), encoded by 1392007_._3_._peg_._197.

Lysine degradation
- 2-Oxo-6-aminocaproate → H2O + H+ + delta1-Piperideine-2-carboxylate in the cytosol. 6-Amino-2-oxohexanoate cyclation, no gene assigned.
- H2O + NADP + Lysopine ⇌ NADPH + Pyruvate + L-Lysine + H+ in the cytosol. N2-(D-1-carboxylethyl)-L-lysine:NADP+ oxidoreductase (L-lysine-forming) (EC 1.5.1.16), encoded by 1392007_._3_._peg_._1639.

Chloroalkane and chloroalkene degradation
- NAD + trans-3-Chloro-2-propene-1-ol ⇌ NADH + H+ + 3-Chloroallyl aldehyde in the cytosol. trans-3-Chloro-2-propene-1-ol:NAD+ oxidoreductase (EC 1.1.1.1), encoded by 1392007_._3_._peg_._1656 or 1392007_._3_._peg_._1788 or 1392007_._3_._peg_._404.
- NAD + cis-3-Chloro-2-propene-1-ol ⇌ NADH + H+ + cis-3-Chloroallyl aldehyde in the cytosol. cis-3-Chloro-2-propene-1-ol:NAD+ oxidoreductase (EC 1.1.1.1), encoded by 1392007_._3_._peg_._1656 or 1392007_._3_._peg_._1788 or 1392007_._3_._peg_._404.

Flavone and flavonol biosynthesis
- S-Adenosyl-L-methionine + Apigenin ⇌ S-Adenosyl-homocysteine + H+ + Acacetin in the cytosol. S-Adenosyl-L-methionine:5,7,4'-trihydroxyflavone 4'-O-methyltransferase (EC 2.1.1.75), encoded by 1392007_._3_._peg_._1005.

Butanoate metabolism
- ACTN ⇌ (S)-Acetoin in the cytosol. (R)-Acetoin racemase (EC 5.1.2.4), encoded by 1392007_._3_._peg_._1851 or 1392007_._3_._peg_._1933.

rubber biosynthesis
- Isopentenyldiphosphate + Farnesyldiphosphate → PPi + H+ + trans,trans,cis-Geranylgeranyl diphosphate in the cytosol. Farnesyl diphosphate:Isopentenyl diphosphate farnesyl cistransferase (EC 2.5.1.-), encoded by 1392007_._3_._peg_._1068.

Nitrogen metabolism
- H2O + NADP + Nitrite ⇌ NADPH + H+ + Nitrate in the cytosol. nitrite:NADP+ oxidoreductase (EC 1.7.1.2, 1.7.1.3), encoded by 1392007_._3_._peg_._1615.

sophoraflavanone G biosynthesis
- DMAPP + Leachianone G ⇌ PPi + H+ + Sophoraflavanone G in the cytosol. dimethylallyl-diphosphate:leachianone-G 2''-dimethylallyltransferase (EC 2.5.1.71), encoded by 1392007_._3_._peg_._298.

galactitol degradation
- NAD + Galactitol 1-phosphate ⇌ NADH + L-Tagatose 6-phosphate in the cytosol. galactitol-1-phosphate:NAD+ oxidoreductase (EC 1.1.1.251), encoded by 1392007_._3_._peg_._1918.

Fatty Acid Degradation
- NAD + 1-Alcohol ⇌ NADH + H+ + RCHO in the cytosol. primary_alcohol:NAD+ oxidoreductase (EC 1.1.1.1, 1.1.1.71), encoded by 1392007_._3_._peg_._1656 or 1392007_._3_._peg_._1788 or 1392007_._3_._peg_._404.
- 2 Acetyl-CoA → CoA + Acetoacetyl-CoA in the cytosol. Acetyl-CoA:acetyl-CoA C-acetyltransferase (EC 2.3.1.9), no gene assigned.

heterolactic fermentation
- NAD + 6-Phospho-D-gluconate ⇌ NADH + CO2 + D-Ribulose5-phosphate in the cytosol. rxn11040 (EC 1.1.1.343, 1.1.1.44), encoded by 1392007_._3_._peg_._282.

Tryptophan metabolism
- H2O + NADP + 5-(2'-Formylethyl)-4,6-dihydroxypicolinate ⇌ NADPH + 2 H+ + 5-(2'-Carboxyethyl)-4,6-dihydroxypicolinate in the cytosol. rxn03366 (EC 1.2.1.-), encoded by 1392007_._3_._peg_._197.
- H2O + NAD + 5-(2'-Formylethyl)-4,6-dihydroxypicolinate ⇌ NADH + 2 H+ + 5-(2'-Carboxyethyl)-4,6-dihydroxypicolinate in the cytosol. rxn03365 (EC 1.2.1.-), encoded by 1392007_._3_._peg_._197.

ATP biosynthesis
- ADP [cytosol] + Phosphate [cytosol] + 4 H+ [extracellular] ⇌ H2O [cytosol] + ATP [cytosol] + 3 H+ [cytosol]. F(1)-ATPase (EC 3.6.3.14, 7.1.2.2), encoded by 1392007_._3_._peg_._131 and 1392007_._3_._peg_._132 and 1392007_._3_._peg_._133 and 1392007_._3_._peg_._134.

Citrate cycle (TCA cycle)
- L-Malate ⇌ H2O + Fumarate in the cytosol. (S)-malate hydro-lyase (fumarate-forming) (EC 4.2.1.2), encoded by 1392007_._3_._peg_._2029.

Lipopolysaccharide biosynthesis
- CTP + KDO → PPi + H+ + CMP-KDO in the cytosol. CTP:3-deoxy-D-manno-octulosonate cytidylyltransferase (EC 2.7.7.38), encoded by 1392007_._3_._peg_._1067.

superpathway of methylglyoxal degradation
- D-Lactate + Ubiquinone-8 → Pyruvate + Ubiquinol-8 in the cytosol. D-lactate dehydrogenase (EC 1.1.-.-, 1.1.2.4, 1.1.5.-), encoded by 1392007_._3_._peg_._1307 or 1392007_._3_._peg_._17 or 1392007_._3_._peg_._256.

lactose degradation II
- H2O + 3-Ketolactose ⇌ beta-D-Glucose + 3-Keto-beta-D-galactose in the cytosol. 3-Ketolactose galactohydrolase (EC 3.2.1.23), encoded by 1392007_._3_._peg_._30.

Carotenoid biosynthesis
- Violaxanthin ⇌ Neoxanthin in the cytosol. violaxanthin-neoxanthin isomerase (epoxide-opening) (EC 5.3.99.9), encoded by 1392007_._3_._peg_._1100 or 1392007_._3_._peg_._1291.
- 9'-cis-Neoxanthin ⇌ 9-cis-Violaxanthin in the cytosol. violaxanthin-neoxanthin isomerase (epoxide-opening) (EC 5.3.99.9), encoded by 1392007_._3_._peg_._1100 or 1392007_._3_._peg_._1291.

Cyanoamino acid metabolism
- (Z)-Phenylacetaldehyde oxime ⇌ H2O + Benzyl cyanide in the cytosol. (Z)-phenylacetaldehyde-oxime hydro-lyase (EC 4.99.1.7), encoded by 1392007_._3_._peg_._1248.

Metabolism of xenobiotics by cytochrome P450
- NADH + H+ + Chloral hydrate ⇌ H2O + NAD + Trichloroethanol in the cytosol. Trichloroethanol:NAD+ oxidoreductase (EC 1.1.1.1), encoded by 1392007_._3_._peg_._1656 or 1392007_._3_._peg_._1788 or 1392007_._3_._peg_._404.

Glycosphingolipid biosynthesis - ganglio series
- CMP-N-acetylneuraminate + GM3 ⇌ CMP + H+ + GD3 in the cytosol. CMP-N-acetylneuraminate:alpha-N-acetylneuraminyl-2,3-beta-D-galactoside alpha-2,8-N-acetylneuraminyltransferase (EC 2.4.99.8), encoded by 1392007_._3_._peg_._266.
- H2O + GM1 ⇌ Galactose + GM2 in the cytosol. D-Galactosyl-N-acetyl-D-galactosaminyl-(N-acetylneuraminyl)-D- galactosyl-D-glucosylceramide galactohydrolase (EC 3.2.1.23), encoded by 1392007_._3_._peg_._30.

Benzoate degradation
- H+ + 4-Carboxymuconolactone → CO2 + 3-oxoadipate-enol-lactone in the cytosol. 4-Carboxymuconolactone carboxy-lyase (EC 4.1.1.44), encoded by 1392007_._3_._peg_._1450.

L-methionine salvage from L-homocysteine
- Homocysteine + S-Methyl-L-methionine ⇌ 2 L-Methionine + H+ in the cytosol. S-methylmethionine homocysteine transmethylase (EC 2.1.1.10), encoded by 1392007_._3_._peg_._102.

L-lysine biosynthesis V
- NADPH + H+ + N2-Acetyl-L-aminoadipyl-delta-phosphate → NADP + Phosphate + N2-Acetyl-L-aminoadipate semialdehyde in the cytosol. rxn04658 (EC 1.2.1.-), encoded by 1392007_._3_._peg_._197.

Drug metabolism - other enzymes
- PRPP + 5-FU ⇌ PPi + 5-Fluorouridine monophosphate in the cytosol. 5-fluorouridine monophosphate:diphosphate phospho-alpha-D-ribosyl-transferase (EC 2.4.2.10), encoded by 1392007_._3_._peg_._758.
- H2O + H+ + 5'-Deoxy-5-fluorocytidine ⇌ NH3 + Doxifluridine in the cytosol. 5'-deoxy-5-fluorocytidine aminohydrolase (EC 3.5.4.5), encoded by 1392007_._3_._peg_._269.

C5-Branched dibasic acid metabolism
- CO2 + 2-Oxobutyrate ⇌ H+ + Methyloxaloacetate in the cytosol. methyloxaloacetate carboxy-lyase (2-oxobutanoate-forming) (EC 4.1.1.3), encoded by 1392007_._3_._peg_._2058.

Tyrosine metabolism
- NAD + 3,4-Dihydroxyphenylethyleneglycol ⇌ NADH + H+ + 3,4-Dihydroxymandelaldehyde in the cytosol. 3,4-Dihydroxyphenylethyleneglycol:NAD+ oxidoreductase (EC 1.1.1.1), encoded by 1392007_._3_._peg_._1656 or 1392007_._3_._peg_._1788 or 1392007_._3_._peg_._404.

sedoheptulose bisphosphate bypass
- ATP + Sedoheptulose7-phosphate ⇌ ADP + H+ + Sedoheptulose 1,7-bisphosphate in the cytosol. ATP:Sedoheptulose 7-phosphate 1-phosphotransferase (EC 2.7.1.11), encoded by 1392007_._3_._peg_._771 or (1392007_._3_._peg_._439 or 1392007_._3_._peg_._766).

pentose phosphate pathway (oxidative branch) I
- NADP + D-glucose-6-phosphate ⇌ NADPH + H+ + 6-phospho-D-glucono-1-5-lactone in the cytosol. D-glucose-6-phosphate:NADP+ 1-oxidoreductase (EC 1.1.1.363, 1.1.1.49), encoded by 1392007_._3_._peg_._1561.

Caprolactam degradation
- H2O + epsilon-Caprolactam ⇌ Epsilcapramine in the cytosol. 2-Hydroxy-cyclohexan-1-one amidohydrolase (EC 3.5.2.-), encoded by 1392007_._3_._peg_._1760.

2'-deoxymugineic acid phytosiderophore biosynthesis
- 3 S-Adenosyl-L-methionine ⇌ 4 H+ + 3 5-Methylthioadenosine + Nicotianamine in the cytosol. S-adenosyl-L-methionine:S-adenosyl-L-methionine 3-amino-3-carboxypropyltransferase (EC 2.5.1.43), encoded by 1392007_._3_._peg_._2 or 1392007_._3_._peg_._590.

enterobacterial common antigen biosynthesis
- UDP-N-acetylglucosamine + Undecaprenylphosphate → UMP + Undecaprenyl diphospho N-acetyl-glucosamine in the cytosol. UDP-N-acetyl-D-glucosamine:undecaprenyl-phosphate N-acetyl-D-glucosamine phosphotransferase (EC 2.7.8.33), no gene assigned.

superpathway of ergosterol biosynthesis I
- NADP + 2 PPi + H+ + Supraene → NADPH + 2 Farnesyldiphosphate in the cytosol. Squalene synthase (EC 2.5.1.21), no gene assigned.

L-leucine degradation I
- NAD + CoA + 4MOP → NADH + CO2 + Isovaleryl-CoA in the cytosol. 4-methyl-2-oxopentanoate:NAD+ oxidoreductase (CoA-mehtylpropanoylating) (EC 1.2.1.25), no gene assigned.

L-isoleucine degradation I
- NAD + CoA + 3MOP → NADH + CO2 + 2-Methylbutyryl-CoA in the cytosol. (S)-3-methyl-2-oxopentanoate:NAD+ 2-oxidoreductase (CoA-methylbutanoylating) (EC 1.2.1.-, 1.2.1.25), no gene assigned.